A KEGG organism pathway
Organism: Mycobacterium sp. JLS (Prokaryotes > Bacteria > Actinomycetota > Mycobacterium)
Projected from a reference pathway through KEGG orthologs, so not all of it need apply to this organism.

Reaction sequence 1
1) Propanoyl-CoA => (S)-Methylmalonyl-CoA. ATP + Propanoyl-CoA + HCO3- <=> ADP + Orthophosphate + (S)-Methylmalonyl-CoA (R01859, EC 6.4.1.3). Catalysed by acetyl-CoA/propionyl-CoA/long-chain acyl-CoA carboxylase, biotin carboxylase, biotin carboxyl carrier protein: Mjls_1325; acetyl-CoA/propionyl-CoA carboxylase carboxyl transferase subunit: Mjls_3379; propionyl-CoA/long-chain acyl-CoA carboxylase carboxyl transferase subunit: Mjls_1330; acyl-CoA carboxylase epsilon subunit: Mjls_1329.
2) (S)-Methylmalonyl-CoA <=> (R)-Methylmalonyl-CoA. (R)-Methylmalonyl-CoA <=> (S)-Methylmalonyl-CoA (R02765, EC 5.1.99.1). Catalysed by methylmalonyl-CoA/ethylmalonyl-CoA epimerase: Mjls_3851.
3) (R)-Methylmalonyl-CoA <=> Succinyl-CoA (R00833, EC 5.4.99.2). Catalysed by methylmalonyl-CoA mutase: Mjls_3133, Mjls_3134; methylmalonyl-CoA mutase, N-terminal domain: Mjls_3812; methylmalonyl-CoA mutase, C-terminal domain: Mjls_3811.

Reaction sequence 2 (genes listed for only part of it)
1) L-Leucine <=> 4-Methyl-2-oxopentanoate. L-Leucine + 2-Oxoglutarate <=> 4-Methyl-2-oxopentanoate + L-Glutamate (R01090, EC 2.6.1.42). Catalysed by branched-chain amino acid aminotransferase: Mjls_3319.
2) 4-Methyl-2-oxopentanoate + Enzyme N6-(lipoyl)lysine => [Dihydrolipoyllysine-residue (2-methylpropanoyl)transferase] S-(3-methylbutanoyl)dihydrolipoyllysine. 4-Methyl-2-oxopentanoate + Thiamin diphosphate <=> 3-Methyl-1-hydroxybutyl-ThPP + CO2 (R07601, EC 1.2.4.4). Catalysed by 2-oxoisovalerate dehydrogenase E1 component subunit alpha: Mjls_3631; 2-oxoisovalerate dehydrogenase E1 component subunit beta: Mjls_3630; 2-oxoisovalerate dehydrogenase E1 component: Mjls_1956. Then: 3-Methyl-1-hydroxybutyl-ThPP + Enzyme N6-(lipoyl)lysine <=> [Dihydrolipoyllysine-residue (2-methylpropanoyl)transferase] S-(3-methylbutanoyl)dihydrolipoyllysine + Thiamin diphosphate (R07602, EC 1.2.4.4). Catalysed by 2-oxoisovalerate dehydrogenase E1 component subunit alpha: Mjls_3631; 2-oxoisovalerate dehydrogenase E1 component subunit beta: Mjls_3630; 2-oxoisovalerate dehydrogenase E1 component: Mjls_1956.
3) [Dihydrolipoyllysine-residue (2-methylpropanoyl)transferase] S-(3-methylbutanoyl)dihydrolipoyllysine => 3-Methylbutanoyl-CoA + Enzyme N6-(dihydrolipoyl)lysine. 3-Methylbutanoyl-CoA + Enzyme N6-(dihydrolipoyl)lysine <=> CoA + [Dihydrolipoyllysine-residue (2-methylpropanoyl)transferase] S-(3-methylbutanoyl)dihydrolipoyllysine (R04097, EC 2.3.1.168). Catalysed by 2-oxoisovalerate dehydrogenase E2 component (dihydrolipoyl transacylase): Mjls_3629.
4) Enzyme N6-(dihydrolipoyl)lysine => Enzyme N6-(lipoyl)lysine. Enzyme N6-(dihydrolipoyl)lysine + NAD+ <=> Enzyme N6-(lipoyl)lysine + NADH + H+ (R07618, EC 1.8.1.4). Catalysed by dihydrolipoyl dehydrogenase: Mjls_0624.
5) From the product of step 3: 3-Methylbutanoyl-CoA => 3-Methylcrotonyl-CoA. 3-Methylbutanoyl-CoA + FAD <=> 3-Methylcrotonyl-CoA + FADH2 (R04095, EC 1.3.8.7). Catalysed by acyl-CoA dehydrogenase: Mjls_0202, Mjls_0088, Mjls_4685, Mjls_4077, Mjls_3752, Mjls_3756, Mjls_1573, Mjls_3747, Mjls_4155, Mjls_1880, Mjls_3193, Mjls_2557, Mjls_1556, Mjls_1503, Mjls_5486.
6) 3-Methylcrotonyl-CoA => 3-Methylglutaconyl-CoA. ATP + 3-Methylcrotonyl-CoA + HCO3- <=> ADP + Orthophosphate + 3-Methylglutaconyl-CoA (R04138, EC 6.4.1.4). Catalysed by 3-methylcrotonyl-CoA carboxylase alpha subunit: Mjls_3635; 3-methylcrotonyl-CoA carboxylase beta subunit: Mjls_3636.
7) 3-Methylglutaconyl-CoA <=> (S)-3-Hydroxy-3-methylglutaryl-CoA. Reaction R02085. No gene is listed for this step.
8) (S)-3-Hydroxy-3-methylglutaryl-CoA => Acetoacetate. (S)-3-Hydroxy-3-methylglutaryl-CoA <=> Acetyl-CoA + Acetoacetate (R01360, EC 4.1.3.4). Catalysed by hydroxymethylglutaryl-CoA lyase: Mjls_1558.

Further reactions
3-Methyl-2-oxobutanoic acid + Thiamin diphosphate => 2-Methyl-1-hydroxypropyl-ThPP. 3-Methyl-2-oxobutanoic acid + Thiamin diphosphate <=> 2-Methyl-1-hydroxypropyl-ThPP + CO2 (R07599, EC 1.2.4.4). Catalysed by 2-oxoisovalerate dehydrogenase E1 component subunit alpha: Mjls_3631; 2-oxoisovalerate dehydrogenase E1 component subunit beta: Mjls_3630; 2-oxoisovalerate dehydrogenase E1 component: Mjls_1956.
2-Methyl-1-hydroxypropyl-ThPP + Enzyme N6-(lipoyl)lysine <=> [Dihydrolipoyllysine-residue (2-methylpropanoyl)transferase] S-(2-methylpropanoyl)dihydrolipoyllysine + Thiamin diphosphate (R07600, EC 1.2.4.4). Catalysed by 2-oxoisovalerate dehydrogenase E1 component subunit alpha: Mjls_3631; 2-oxoisovalerate dehydrogenase E1 component subunit beta: Mjls_3630; 2-oxoisovalerate dehydrogenase E1 component: Mjls_1956.
(S)-3-Methyl-2-oxopentanoic acid + Thiamin diphosphate => 2-Methyl-1-hydroxybutyl-ThPP. (S)-3-Methyl-2-oxopentanoic acid + Thiamin diphosphate <=> 2-Methyl-1-hydroxybutyl-ThPP + CO2 (R07603, EC 1.2.4.4). Catalysed by 2-oxoisovalerate dehydrogenase E1 component subunit alpha: Mjls_3631; 2-oxoisovalerate dehydrogenase E1 component subunit beta: Mjls_3630; 2-oxoisovalerate dehydrogenase E1 component: Mjls_1956.
Enzyme N6-(lipoyl)lysine + 2-Methyl-1-hydroxybutyl-ThPP => [Dihydrolipoyllysine-residue (2-methylpropanoyl)transferase] S-(2-methylbutanoyl)dihydrolipoyllysine + Thiamin diphosphate. 2-Methyl-1-hydroxybutyl-ThPP + Enzyme N6-(lipoyl)lysine <=> [Dihydrolipoyllysine-residue (2-methylpropanoyl)transferase] S-(2-methylbutanoyl)dihydrolipoyllysine + Thiamin diphosphate (R07604, EC 1.2.4.4). Catalysed by 2-oxoisovalerate dehydrogenase E1 component subunit alpha: Mjls_3631; 2-oxoisovalerate dehydrogenase E1 component subunit beta: Mjls_3630; 2-oxoisovalerate dehydrogenase E1 component: Mjls_1956.
[Dihydrolipoyllysine-residue (2-methylpropanoyl)transferase] S-(2-methylbutanoyl)dihydrolipoyllysine => (S)-2-Methylbutanoyl-CoA + Enzyme N6-(dihydrolipoyl)lysine. (S)-2-Methylbutanoyl-CoA + Enzyme N6-(dihydrolipoyl)lysine <=> CoA + [Dihydrolipoyllysine-residue (2-methylpropanoyl)transferase] S-(2-methylbutanoyl)dihydrolipoyllysine (R03174, EC 2.3.1.168). Catalysed by 2-oxoisovalerate dehydrogenase E2 component (dihydrolipoyl transacylase): Mjls_3629.
(S)-2-Methylbutanoyl-CoA => 2-Methylbut-2-enoyl-CoA. (S)-2-Methylbutanoyl-CoA + Acceptor <=> 2-Methylbut-2-enoyl-CoA + Reduced acceptor (R03172, EC 1.3.8.5, 1.3.8.7). Catalysed by acyl-CoA dehydrogenase: Mjls_0202, Mjls_0088, Mjls_4685, Mjls_4077, Mjls_3752, Mjls_3756, Mjls_1573, Mjls_3747, Mjls_4155, Mjls_1880, Mjls_3193, Mjls_2557, Mjls_1556, Mjls_1503, Mjls_5486; short-chain 2-methylacyl-CoA dehydrogenase: Mjls_3634.
2-Methylbut-2-enoyl-CoA => (2S,3S)-3-Hydroxy-2-methylbutanoyl-CoA. (2S,3S)-3-Hydroxy-2-methylbutanoyl-CoA <=> 2-Methylbut-2-enoyl-CoA + H2O (R04204, EC 4.2.1.17). Catalysed by enoyl-CoA hydratase: Mjls_4387, Mjls_3628, Mjls_2482, Mjls_1839; 3-hydroxyacyl-CoA dehydrogenase / enoyl-CoA hydratase / 3-hydroxybutyryl-CoA epimerase: Mjls_4875.
(2S,3S)-3-Hydroxy-2-methylbutanoyl-CoA <=> 2-Methylacetoacetyl-CoA. (2S,3S)-3-Hydroxy-2-methylbutanoyl-CoA + NAD+ <=> 2-Methylacetoacetyl-CoA + NADH + H+ (R04203, EC 1.1.1.35). Catalysed by 3-hydroxyacyl-CoA dehydrogenase / enoyl-CoA hydratase / 3-hydroxybutyryl-CoA epimerase: Mjls_4875.
2-Methylacetoacetyl-CoA => Propanoyl-CoA + Acetyl-CoA. Propanoyl-CoA + Acetyl-CoA <=> CoA + 2-Methylacetoacetyl-CoA (R00927, EC 2.3.1.16). Catalysed by acetyl-CoA acyltransferase: Mjls_3753, Mjls_4310, Mjls_2356, Mjls_1750, Mjls_3800, Mjls_4110, Mjls_4396.
Acetyl-CoA <=> Acetoacetyl-CoA. 2 Acetyl-CoA <=> CoA + Acetoacetyl-CoA (R00238, EC 2.3.1.16, 2.3.1.9). Catalysed by acetyl-CoA C-acetyltransferase: Mjls_4705, Mjls_4876, Mjls_3119, Mjls_3235, Mjls_3850, Mjls_4383, Mjls_2819, Mjls_1739, Mjls_5063, Mjls_5075, Mjls_5018, Mjls_0231, Mjls_4151, Mjls_1761; acetyl-CoA acyltransferase: Mjls_3753, Mjls_4310, Mjls_2356, Mjls_1750, Mjls_3800, Mjls_4110, Mjls_4396.
[Dihydrolipoyllysine-residue (2-methylpropanoyl)transferase] S-(2-methylpropanoyl)dihydrolipoyllysine => 2-Methylpropanoyl-CoA + Enzyme N6-(dihydrolipoyl)lysine. 2-Methylpropanoyl-CoA + Enzyme N6-(dihydrolipoyl)lysine <=> CoA + [Dihydrolipoyllysine-residue (2-methylpropanoyl)transferase] S-(2-methylpropanoyl)dihydrolipoyllysine (R02662, EC 2.3.1.168). Catalysed by 2-oxoisovalerate dehydrogenase E2 component (dihydrolipoyl transacylase): Mjls_3629.
2-Methylpropanoyl-CoA => 2-Methylprop-2-enoyl-CoA. 2-Methylpropanoyl-CoA + Acceptor <=> 2-Methylprop-2-enoyl-CoA + Reduced acceptor (R02661, EC 1.3.8.5, 1.3.8.7). Catalysed by acyl-CoA dehydrogenase: Mjls_0202, Mjls_0088, Mjls_4685, Mjls_4077, Mjls_3752, Mjls_3756, Mjls_1573, Mjls_3747, Mjls_4155, Mjls_1880, Mjls_3193, Mjls_2557, Mjls_1556, Mjls_1503, Mjls_5486; short-chain 2-methylacyl-CoA dehydrogenase: Mjls_3634.
2-Methylprop-2-enoyl-CoA => (S)-3-Hydroxyisobutyryl-CoA. 2-Methylprop-2-enoyl-CoA + H2O <=> (S)-3-Hydroxyisobutyryl-CoA (R04224, EC 4.2.1.17). Catalysed by enoyl-CoA hydratase: Mjls_4387, Mjls_3628, Mjls_2482, Mjls_1839; 3-hydroxyacyl-CoA dehydrogenase / enoyl-CoA hydratase / 3-hydroxybutyryl-CoA epimerase: Mjls_4875.
(S)-3-Hydroxyisobutyrate <=> (S)-Methylmalonate semialdehyde. (S)-3-Hydroxyisobutyrate + NAD+ <=> (S)-Methylmalonate semialdehyde + NADH + H+ (R05066, EC 1.1.1.31). Catalysed by 3-hydroxyisobutyrate dehydrogenase: Mjls_1089, Mjls_3707, Mjls_3708.
(S)-Methylmalonate semialdehyde => Methylmalonate. (S)-Methylmalonate semialdehyde + NAD+ + H2O <=> Methylmalonate + NADH + H+ (R03869, EC 1.2.1.3). Catalysed by aldehyde dehydrogenase (NAD+): Mjls_0080, Mjls_4776, Mjls_4961, Mjls_0207, Mjls_2580, Mjls_1989, Mjls_1763, Mjls_0298, Mjls_3689, Mjls_4040, Mjls_4144.
3-Methylcrotonyl-CoA <=> 3-Hydroxyisovaleryl-CoA. 3-Hydroxyisovaleryl-CoA <=> 3-Methylcrotonyl-CoA + H2O (R04137, EC 4.2.1.17). Catalysed by enoyl-CoA hydratase: Mjls_4387, Mjls_3628, Mjls_2482, Mjls_1839; 3-hydroxyacyl-CoA dehydrogenase / enoyl-CoA hydratase / 3-hydroxybutyryl-CoA epimerase: Mjls_4875.
Acetoacetate <=> Acetoacetyl-CoA. Succinyl-CoA + Acetoacetate <=> Succinate + Acetoacetyl-CoA (R00410, EC 2.8.3.5). Catalysed by 3-oxoacid CoA-transferase subunit A: Mjls_1402; 3-oxoacid CoA-transferase subunit B: Mjls_1403.
Acetoacetate => Acetoacetyl-CoA. ATP + Acetoacetate + CoA <=> AMP + Diphosphate + Acetoacetyl-CoA (R01357, EC 6.2.1.16). Catalysed by acetoacetyl-CoA synthetase: Mjls_5085.
L-Valine <=> 3-Methyl-2-oxobutanoic acid. L-Valine + 2-Oxoglutarate <=> 3-Methyl-2-oxobutanoic acid + L-Glutamate (R01214, EC 2.6.1.42). Catalysed by branched-chain amino acid aminotransferase: Mjls_3319.
2-Methyl-3-oxopropanoate => Propanoyl-CoA. 2-Methyl-3-oxopropanoate + CoA + NAD+ <=> Propanoyl-CoA + CO2 + NADH + H+ (R00922, EC 1.2.1.27). Catalysed by malonate-semialdehyde dehydrogenase (acetylating) / methylmalonate-semialdehyde dehydrogenase: Mjls_0337, Mjls_1091.
L-Isoleucine <=> (S)-3-Methyl-2-oxopentanoic acid. L-Isoleucine + 2-Oxoglutarate <=> (S)-3-Methyl-2-oxopentanoic acid + L-Glutamate (R02199, EC 2.6.1.42). Catalysed by branched-chain amino acid aminotransferase: Mjls_3319.
L-3-Aminoisobutanoate <=> (S)-Methylmalonate semialdehyde. L-3-Aminoisobutanoate + 2-Oxoglutarate <=> (S)-Methylmalonate semialdehyde + L-Glutamate (R04188, EC 2.6.1.22). Catalysed by 4-aminobutyrate aminotransferase / (S)-3-amino-2-methylpropionate transaminase / 5-aminovalerate transaminase: Mjls_2313.

Name of this pathway: Valine, leucine and isoleucine degradation - Mycobacterium sp. JLS
KEGG pathway mjl00280
Class: Metabolism > Amino acid metabolism

Modules complete in this genome
Propanoyl-CoA metabolism, propanoyl-CoA => succinyl-CoA (M00741)
